Path2Models BMID000000141118: Lysine biosynthesis
Organism: Rhodoferax ferrireducens (strain DSM 15236 / ATCC BAA-621 / T118)
18 reactions and 34 genes.
The model assigns no subsystems; reactions are grouped by the KEGG pathway of their KEGG reaction, so a group may be only a fragment of its pathway. Arrows are two-way because the pipeline did not curate directions.

1. ATP:L-aspartate 4-phosphotransferase, EC 2.7.2.4
   ATP + L-aspartate(1-) ⇌ 4-phosphonato-L-aspartic acid(2-) + ADP  (intracellular)
   Genes: Rfer_1353 or MetaCyc_GHU9_1358_MONOMER

2. L-Aspartate-4-semialdehyde:NADP+ oxidoreductase (phosphorylating), EC 1.2.1.11
   H(+) + 4-phosphonato-L-aspartic acid(2-) + NADPH ⇌ L-aspartate 4-semialdehyde + NADP(+) + phosphate  (intracellular)
   Genes: Rfer_1792 or MetaCyc_GHU9_1811_MONOMER

3. L-Homoserine:NAD+ oxidoreductase, EC 1.1.1.3
   H(+) + NADH(2-) + L-aspartate 4-semialdehyde ⇌ L-homoserine zwitterion + NAD(+)  (intracellular)
   Genes: Rfer_1912

4. L-homoserine:NADP+ oxidoreductase, EC 1.1.1.3
   H(+) + L-aspartate 4-semialdehyde + NADPH ⇌ L-homoserine zwitterion + NADP(+)  (intracellular)
   Genes: Rfer_1912 or MetaCyc_GHU9_1931_MONOMER

5. 2,3,4,5-Tetrahydrodipicolinate:NADP+ oxidoreductase, EC 1.3.1.26
   H(+) + NADPH + (S)-2,3-dihydrodipicolinate ⇌ (S)-2,3,4,5-tetrahydrodipicolinate(2-) + NADP(+)  (intracellular)
   Genes: Rfer_0755

6. meso-2,6-diaminoheptanedioate:NADP+ oxidoreductase (deaminating), EC 1.4.1.16
   H2O + NADP(+) + meso-2,6-diaminopimelic acid dizwitterion ⇌ H(+) + NH4(+) + (S)-2-amino-6-oxopimelate + NADPH  (intracellular)
   Genes: Rfer_1518 or MetaCyc_GHU9_1529_MONOMER

7. R04336, EC 3.5.99.-
   H(+) + H2O + (S)-2,3,4,5-tetrahydrodipicolinate(2-) ⇌ (S)-2-amino-6-oxopimelate  (intracellular)

8. 2,3,4,5-Tetrahydrodipicolinate:NAD+ oxidoreductase, EC 1.3.1.26
   H(+) + NADH(2-) + (S)-2,3-dihydrodipicolinate ⇌ (S)-2,3,4,5-tetrahydrodipicolinate(2-) + NAD(+)  (intracellular)
   Genes: Rfer_0755

9. Succinyl-CoA:2,3,4,5-tetrahydropyridine-2,6-dicarboxylate N-succinyltransferase, EC 2.3.1.117
   H2O + (S)-2,3,4,5-tetrahydrodipicolinate(2-) + succinyl-CoA(5-) ⇌ CoA + L-2-succinylamino-6-oxoheptanedioate(3-)  (intracellular)
   Genes: Rfer_2046

10. N-Succinyl-L-2,6-diaminoheptanedioate:2-oxoglutarate amino-transferase, EC 2.6.1.17
   L-2-succinylamino-6-oxoheptanedioate(3-) + L-glutamate ⇌ N-(3-carboxylatopropionyl)-LL-2,6-diaminopimelate(2-) + 2-oxoglutarate  (intracellular)
   Genes: Rfer_2047 or MetaCyc_GHU9_2067_MONOMER

11. L-2-aminoadipate:2-oxoglutarate aminotransferase, EC 2.6.1.39
   2-oxoglutarate + L-2-aminoadipate ⇌ 2-oxoadipate(2-) + L-glutamate  (intracellular)
   Genes: Rfer_3729

12. N-Succinyl-LL-2,6-diaminoheptanedioate amidohydrolase, EC 3.5.1.18
   succinate(2-) + (2S,6S)-2,6-diaminopimelic acid dizwitterion ⇌ N-(3-carboxylatopropionyl)-LL-2,6-diaminopimelate(2-) + H2O  (intracellular)
   Genes: Rfer_2044 or MetaCyc_GHU9_2064_MONOMER

13. L-aspartate-4-semialdehyde hydro-lyase [adding pyruvate and cyclizing; (2S,4S)-4-hydroxy-2,3,4,5-tetrahydrodipicolinate-forming], EC 4.3.3.-, 4.3.3.7
   pyruvate + L-aspartate 4-semialdehyde ⇌ H(+) + H2O + (4S)-4-hydroxy-2,3,4,5-tetrahydro-(2S)-dipicolinate  (intracellular)
   Genes: Rfer_0453 or Rfer_1026 or Rfer_1636 or Rfer_2097 or MetaCyc_GHU9_455_MONOMER or MetaCyc_GHU9_1029_MONOMER or MetaCyc_GHU9_1653_MONOMER or MetaCyc_GHU9_2117_MONOMER

14. UDP-N-acetylmuramoyl-L-alanyl-D-glutamyl-meso-2,6-diaminoheptanedioate:D-alanyl-D-alanine ligase(ADP-forming), EC 6.3.2.10, 6.3.2.15
   H(+) + UDP-N-acetylmuramoyl-L-alanyl-D-glutamyl-6-carboxy-L-lysyl-D-alanyl-D-alanine + ADP + phosphate ⇌ UDP-N-acetylmuramoyl-L-alanyl-D-gamma-glutamyl-meso-2,6-diaminoheptanedioate(4-) + ATP + D-alanyl-D-alanine  (intracellular)
   Genes: Rfer_3429 or MetaCyc_GHU9_3471_MONOMER

15. UDP-N-acetylmuramoyl-L-alanyl-D-glutamate:(L)-meso-2,6-diaminoheptanedioate gamma-ligase (ADP-forming), EC 6.3.2.13
   H(+) + UDP-N-acetylmuramoyl-L-alanyl-D-gamma-glutamyl-meso-2,6-diaminoheptanedioate(4-) + ADP + phosphate ⇌ ATP + meso-2,6-diaminopimelic acid dizwitterion + UDP-N-acetylmuramoyl-L-alanyl-D-glutamate(4-)  (intracellular)
   Genes: Rfer_3430 or MetaCyc_GHU9_3472_MONOMER

16. LL-2,6-Diaminoheptanedioate 2-epimerase, EC 5.1.1.7
   (2S,6S)-2,6-diaminopimelic acid dizwitterion ⇌ meso-2,6-diaminopimelic acid dizwitterion  (intracellular)
   Genes: Rfer_3444 or MetaCyc_GHU9_3486_MONOMER

17. meso-2,6-diaminoheptanedioate carboxy-lyase (L-lysine-forming), EC 4.1.1.20
   H(+) + meso-2,6-diaminopimelic acid dizwitterion ⇌ CO(2) + L-lysinium(1+)  (intracellular)
   Genes: Rfer_0700 or Rfer_2916 or MetaCyc_GHU9_703_MONOMER or MetaCyc_GHU9_2952_MONOMER

18. 2-Hydroxybutane-1,2,4-tricarboxylate hydro-lyase, EC 4.2.1.114, 4.2.1.36, 4.2.1.79
   H2O + but-1-ene-1,2,4-tricarboxylate ⇌ (2R)-homocitrate  (intracellular)
   Genes: Rfer_2366